SRR9222046.asm1 (Gibbons-Lab/2021_microbiome_course_data): Citric Acid Cycle
Organism: an organism or community that the file does not name
9 reactions and 11 genes.
The model file names no subsystems; reactions are grouped by the subsystem or pathway that their identifiers have in BiGG, VMH, KEGG or MetaCyc, so a group may be only a fragment of its pathway.

- L-Malate + NAD+ <-> H+ + NADH + Oxaloacetate in the cytosol. Malate dehydrogenase (EC 1.1.1.299, 1.1.1.37), encoded by k141_49_270 or k141_58_26.
- Acetyl-CoA + H2O + Oxaloacetate -> Citrate + CoA + H+ in the cytosol. Citrate synthase (EC 2.3.3.1, 2.3.3.16, 2.3.3.3), encoded by k141_49_407.
- Citrate <-> Isocitrate in the cytosol. Aconitate hydratase (EC 4.2.1.3), encoded by k141_49_406 or k141_49_493 or k141_49_494.
- Cis-Aconitate + H2O <-> Isocitrate in the cytosol. Aconitase (half-reaction B, Isocitrate hydro-lyase) (EC 4.2.1.3), encoded by k141_49_406 or k141_49_494.
- Isocitrate + NADP+ <-> 2-Oxoglutarate + CO2 + NADPH in the cytosol. Isocitrate dehydrogenase (NADP) (EC 1.1.1.42), encoded by k141_49_408.
- 2-Oxoglutarate + CoA + NAD+ -> CO2 + NADH + Succinyl-CoA in the cytosol. 2-Oxogluterate dehydrogenase (EC 1.2.1.52, 1.2.4.2, 1.8.1.4, 2.3.1.61), encoded by k141_37_81 or k141_37_82 or (k141_37_81 and k141_37_82).
- 2-Oxoglutarate + H+ -> CO2 + Succinic semialdehyde in the cytosol. 2 oxoglutarate decarboxylase (EC 4.1.1.71), encoded by k141_18_85.
- Citrate <-> Cis-Aconitate + H2O in the cytosol. Aconitase (half-reaction A, Citrate hydro-lyase) (EC 4.2.1.3), encoded by k141_49_406 or k141_49_494.
- FADH2 + Fumarate -> FAD + Succinate in the cytosol. Succinate dehydrogenase (EC 1.3.5.1), encoded by k141_59_27.